One subsystem of P_melaninogenica (behzadk/ParaGEM), a genome-scale metabolic model of an organism or community that the file does not name: 6 reactions and 8 genes.
The model file names no subsystems; reactions are grouped by the subsystem or pathway that their identifiers have in BiGG, VMH, KEGG or MetaCyc, so a group may be only a fragment of its pathway.

1. Acetate kinase, EC 2.7.2.15
   Acetate + ATP ⇌ Acetyl phosphate + ADP  (cytosol)
   Genes: ADK96066_1 or ADK96945_1

2. Phosphotransacetylase, EC 2.3.1.8
   Acetyl-CoA + Phosphate ⇌ Acetyl phosphate + Coenzyme A  (cytosol)
   Genes: ADK95669_1 or ADK96101_1

3. D-lactate dehydrogenase, EC 1.1.1.28
   D-Lactate + Nicotinamide adenine dinucleotide ⇌ H+ + Nicotinamide adenine dinucleotide - reduced + Pyruvate  (cytosol)
   Genes: ADK95673_1

4. Pyruvate formate lyase, EC 2.3.1.54
   Coenzyme A + Pyruvate → Acetyl-CoA + Formate  (cytosol)
   Genes: ADK97423_1 or (ADK96997_1 and ADK97423_1)

5. Pyruvate Oxidase (2)
   H+ + H2O + 1.5 O2 + Phosphate + Pyruvate → Acetyl phosphate + CO2 + 2 Hydrogen peroxide  (cytosol)

6. Oxaloacetate decarboxylase, EC 4.1.1.3
   H+ + Oxaloacetate → CO2 + Pyruvate  (cytosol)
   Genes: ADK97216_1

Subsystem: Pyruvate metabolism